883081.3 (emmamglass/ProbioticsAndWomensHealth): Ubiquinone and other terpenoid-quinone biosynthesis
Organism: Alloiococcus otitis ATCC 51267
7 reactions and 5 genes.
The model file names no subsystems; reactions are grouped by the subsystem or pathway that their identifiers have in BiGG, VMH, KEGG or MetaCyc, so a group may be only a fragment of its pathway.
Gene identifiers with a prefix, such as dau:Daud_1087, appear to be sequence matches in KEGG and can belong to other species.

1. R08774 (rxn15783_c), EC 2.1.1.201
   2-Polyprenyl-6-methoxy-1,4-benzoquinone + S-Adenosyl-L-methionine ⇌ 2-Polyprenyl-3-methyl-6-methoxy-1,4-benzoquinone + S-Adenosyl-homocysteine + H+  (cytosol)
   Genes: dau:Daud_1087 or atm:ANT_16720

2. S-Adenosyl-L-Methione:Demethylmenaquinone Methyltransferase (rxn06831_c), EC 2.1.1.163
   2dmmq7 + S-Adenosyl-L-methionine ⇌ mql7 + S-Adenosyl-homocysteine + H+  (cytosol)
   Genes: dau:Daud_1087 or atm:ANT_16720

3. S-adenosyl-L-methione:demethylmenaquinol methyltransferase (rxn16584_c), EC 2.1.1.163
   Demethylmenaquinol + S-Adenosyl-L-methionine ⇌ Menaquinol + S-Adenosyl-homocysteine + H+  (cytosol)
   Genes: dau:Daud_1087 or atm:ANT_16720

4. Nadh:Menaquinone Oxidoreductase (rxn11156_c), EC 1.6.5.2
   NADH + H+ + mql7 ⇌ NAD + Menaquinol  (cytosol)
   Genes: bcz:BCE33L3128

5. rxn03397_c, EC 2.1.1.201
   2-Octaprenyl-6-methoxy-1,4-benzoquinone + S-Adenosyl-L-methionine → 2-Octaprenyl-3-methyl-6-methoxy-1,4-benzoquinone + S-Adenosyl-homocysteine + H+  (cytosol)
   Genes: dau:Daud_1087 or atm:ANT_16720

6. rxn04674 (rxn04674_c), EC 2.1.1.163
   Demethylphylloquinone + S-Adenosyl-L-methionine → Vitamin K1 + S-Adenosyl-homocysteine + H+  (cytosol)
   Genes: dau:Daud_1087 or atm:ANT_16720

7. Tyrosine Transaminase (rxn37937_c), EC 2.6.1.1, 2.6.1.5, 2.6.1.57
   L-Tyrosine + 2-Oxoglutarate ⇌ p-hydroxyphenylpyruvate + L-Glutamate  (cytosol)
   Genes: mdv:C5Q96_00430 or abae:CL176_07155

Genes: dau:Daud_1087, atm:ANT_16720, mdv:C5Q96_00430, abae:CL176_07155, bcz:BCE33L3128